A KEGG organism pathway
Organism: Shewanella baltica OS185 (Prokaryotes > Bacteria > other Gammaproteobacteria > Shewanella)
Derived from the reference map by orthology, which does not show that the pathway is active here.

[Reaction sequence 1]
1) Pyruvate => (S)-2-Acetolactate. (S)-2-Acetolactate + CO2 <=> 2 Pyruvate (R00226, EC 2.2.1.6). Catalysed by acetolactate synthase I/II/III large subunit: Shew185_2374, Shew185_4009; acetolactate synthase I/III small subunit: Shew185_2375; acetolactate synthase II small subunit: Shew185_4008.
2) (S)-2-Acetolactate <=> 3-Hydroxy-3-methyl-2-oxobutanoic acid (R05071, EC 1.1.1.86). Catalysed by ketol-acid reductoisomerase: Shew185_4010.
3) 3-Hydroxy-3-methyl-2-oxobutanoic acid <=> (R)-2,3-Dihydroxy-3-methylbutanoate. (R)-2,3-Dihydroxy-3-methylbutanoate + NADP+ <=> 3-Hydroxy-3-methyl-2-oxobutanoic acid + NADPH + H+ (R04440, EC 1.1.1.86). Catalysed by ketol-acid reductoisomerase: Shew185_4010.
* Alternative to steps 2-3: (S)-2-Acetolactate => (R)-2,3-Dihydroxy-3-methylbutanoate. (R)-2,3-Dihydroxy-3-methylbutanoate + NADP+ <=> (S)-2-Acetolactate + NADPH + H+ (R04439, EC 1.1.1.86). Catalysed by ketol-acid reductoisomerase: Shew185_4010.
4) (R)-2,3-Dihydroxy-3-methylbutanoate => 3-Methyl-2-oxobutanoic acid. (R)-2,3-Dihydroxy-3-methylbutanoate <=> 3-Methyl-2-oxobutanoic acid + H2O (R04441, EC 4.2.1.9). Catalysed by dihydroxy-acid dehydratase: Shew185_4007.
5) 3-Methyl-2-oxobutanoic acid => L-Valine. L-Valine + 2-Oxoglutarate <=> 3-Methyl-2-oxobutanoic acid + L-Glutamate (R01214, EC 2.6.1.42). Catalysed by branched-chain amino acid aminotransferase: Shew185_4027.
6) New starting compound: 2-Oxobutanoate => (S)-2-Aceto-2-hydroxybutanoate. Pyruvate + 2-Oxobutanoate <=> (S)-2-Aceto-2-hydroxybutanoate + CO2 (R08648, EC 2.2.1.6). Catalysed by acetolactate synthase I/II/III large subunit: Shew185_2374, Shew185_4009; acetolactate synthase I/III small subunit: Shew185_2375; acetolactate synthase II small subunit: Shew185_4008.
7) (S)-2-Aceto-2-hydroxybutanoate <=> (R)-3-Hydroxy-3-methyl-2-oxopentanoate (R05069, EC 1.1.1.86). Catalysed by ketol-acid reductoisomerase: Shew185_4010.
8) (R)-3-Hydroxy-3-methyl-2-oxopentanoate <=> (R)-2,3-Dihydroxy-3-methylpentanoate. (R)-2,3-Dihydroxy-3-methylpentanoate + NADP+ <=> (R)-3-Hydroxy-3-methyl-2-oxopentanoate + NADPH + H+ (R05068, EC 1.1.1.86). Catalysed by ketol-acid reductoisomerase: Shew185_4010.
9) (R)-2,3-Dihydroxy-3-methylpentanoate => (S)-3-Methyl-2-oxopentanoic acid. (R)-2,3-Dihydroxy-3-methylpentanoate <=> (S)-3-Methyl-2-oxopentanoic acid + H2O (R05070, EC 4.2.1.9). Catalysed by dihydroxy-acid dehydratase: Shew185_4007.
10) (S)-3-Methyl-2-oxopentanoic acid => L-Isoleucine. L-Isoleucine + 2-Oxoglutarate <=> (S)-3-Methyl-2-oxopentanoic acid + L-Glutamate (R02199, EC 2.6.1.42). Catalysed by branched-chain amino acid aminotransferase: Shew185_4027.

[Reaction sequence 2]
1) 3-Methyl-2-oxobutanoic acid + Acetyl-CoA => alpha-Isopropylmalate. alpha-Isopropylmalate + CoA <=> Acetyl-CoA + 3-Methyl-2-oxobutanoic acid + H2O (R01213, EC 2.3.3.13). Catalysed by 2-isopropylmalate synthase: Shew185_0385.
2) alpha-Isopropylmalate <=> (2R,3S)-3-Isopropylmalate. alpha-Isopropylmalate <=> 2-Isopropylmaleate + H2O (R03968, EC 4.2.1.33). Catalysed by 3-isopropylmalate/(R)-2-methylmalate dehydratase large subunit: Shew185_0387; 3-isopropylmalate/(R)-2-methylmalate dehydratase small subunit: Shew185_0388. Then: (2R,3S)-3-Isopropylmalate <=> 2-Isopropylmaleate + H2O (R04001, EC 4.2.1.33). Catalysed by 3-isopropylmalate/(R)-2-methylmalate dehydratase large subunit: Shew185_0387; 3-isopropylmalate/(R)-2-methylmalate dehydratase small subunit: Shew185_0388.
3) (2R,3S)-3-Isopropylmalate => 4-Methyl-2-oxopentanoate. (2R,3S)-3-Isopropylmalate + NAD+ <=> (2S)-2-Isopropyl-3-oxosuccinate + NADH + H+ (R04426, EC 1.1.1.85). Catalysed by 3-isopropylmalate dehydrogenase: Shew185_0386. Then: 4-Methyl-2-oxopentanoate + CO2 <=> (2S)-2-Isopropyl-3-oxosuccinate (R01652). Non-enzymatic.

[Reaction sequence 3 (genes listed for only part of it)]
1) Pyruvate => (R)-2-Methylmalate. Reaction R07399. No gene is listed for this step.
2) (R)-2-Methylmalate => 2-Methylmaleate. (R)-2-Methylmalate <=> 2-Methylmaleate + H2O (R03896, EC 4.2.1.35). Catalysed by 3-isopropylmalate/(R)-2-methylmalate dehydratase large subunit: Shew185_0387; 3-isopropylmalate/(R)-2-methylmalate dehydratase small subunit: Shew185_0388.
3) 2-Methylmaleate => D-erythro-3-Methylmalate. 2-Methylmaleate + H2O <=> D-erythro-3-Methylmalate (R03898, EC 4.2.1.35). Catalysed by 3-isopropylmalate/(R)-2-methylmalate dehydratase large subunit: Shew185_0387; 3-isopropylmalate/(R)-2-methylmalate dehydratase small subunit: Shew185_0388.
4) D-erythro-3-Methylmalate => 2-Oxobutanoate. 2-Oxobutanoate + CO2 + NADH + H+ <=> D-erythro-3-Methylmalate + NAD+ (R00994, EC 1.1.1.85). Catalysed by 3-isopropylmalate dehydrogenase: Shew185_0386.

[Further reactions]
* L-Threonine => 2-Oxobutanoate. L-Threonine <=> 2-Oxobutanoate + Ammonia (R00996, EC 4.3.1.19). Catalysed by threonine dehydratase: Shew185_4006.
* 3-Methyl-2-oxobutanoic acid <=> L-Valine. L-Valine + Pyruvate <=> 3-Methyl-2-oxobutanoic acid + L-Alanine (R01215, EC 2.6.1.66). Catalysed by alanine-synthesizing transaminase: Shew185_2136.
* 3-Methyl-2-oxobutanoic acid => L-Valine. L-Valine + H2O + NAD+ <=> 3-Methyl-2-oxobutanoic acid + Ammonia + NADH + H+ (R01434, EC 1.4.1.9). Catalysed by leucine dehydrogenase: Shew185_2476.
* (S)-3-Methyl-2-oxopentanoic acid => L-Isoleucine. L-Isoleucine + NAD+ + H2O <=> (S)-3-Methyl-2-oxopentanoic acid + Ammonia + NADH + H+ (R02196, EC 1.4.1.9). Catalysed by leucine dehydrogenase: Shew185_2476.
* L-Leucine <=> 4-Methyl-2-oxopentanoate. L-Leucine + H2O + NAD+ <=> 4-Methyl-2-oxopentanoate + Ammonia + NADH + H+ (R01088, EC 1.4.1.9). Catalysed by leucine dehydrogenase: Shew185_2476.
* L-Leucine <=> 4-Methyl-2-oxopentanoate. L-Leucine + 2-Oxoglutarate <=> 4-Methyl-2-oxopentanoate + L-Glutamate (R01090, EC 2.6.1.42). Catalysed by branched-chain amino acid aminotransferase: Shew185_4027.

Name of this pathway: Valine, leucine and isoleucine biosynthesis - Shewanella baltica OS185
KEGG pathway sbm00290
Class: Metabolism > Amino acid metabolism

[Modules complete in this genome]
* Valine/isoleucine biosynthesis, pyruvate => valine / 2-oxobutanoate => isoleucine (M00019)
* Isoleucine biosynthesis, threonine => 2-oxobutanoate => isoleucine (M00570)
* Leucine biosynthesis, 2-oxoisovalerate => 2-oxoisocaproate (M00432)
